Carbon metabolism - Serratia sp. FGI94
KEGG pathway smaf01200
Organism: Serratia sp. FGI94 (Prokaryotes > Bacteria > Enterobacteria > Serratia)
Genes are placed on KEGG's reference pathway by orthology. The organism may not use every step.
Class: Pathway map

## Pentose phosphate pathway (Pentose phosphate cycle) (module M00004, complete in this genome)
(1) beta-D-Glucose 6-phosphate => D-Glucono-1,5-lactone 6-phosphate. beta-D-Glucose 6-phosphate + NADP+ <=> D-Glucono-1,5-lactone 6-phosphate + NADPH + H+ (R02736, EC 1.1.1.363, 1.1.1.49). Catalysed by glucose-6-phosphate 1-dehydrogenase: D781_2511. Alternatively: beta-D-Glucose 6-phosphate + NAD+ <=> D-Glucono-1,5-lactone 6-phosphate + NADH + H+ (R10907, EC 1.1.1.363). Catalysed by glucose-6-phosphate 1-dehydrogenase: D781_2511.
(2) D-Glucono-1,5-lactone 6-phosphate => 6-Phospho-D-gluconate. D-Glucono-1,5-lactone 6-phosphate + H2O <=> 6-Phospho-D-gluconate (R02035, EC 3.1.1.31). Catalysed by 6-phosphogluconolactonase: D781_1231, D781_4115.
(3) 6-Phospho-D-gluconate => D-Ribulose 5-phosphate. 6-Phospho-D-gluconate + NADP+ <=> D-Ribulose 5-phosphate + CO2 + NADPH + H+ (R01528, EC 1.1.1.44). Catalysed by 6-phosphogluconate dehydrogenase: D781_1515. Alternatively: 6-Phospho-D-gluconate + NAD+ <=> D-Ribulose 5-phosphate + CO2 + NADH + H+ (R10221, EC 1.1.1.343). Catalysed by 6-phosphogluconate dehydrogenase: D781_1515.
(4) D-Ribulose 5-phosphate <=> D-Xylulose 5-phosphate (R01529, EC 5.1.3.1). Catalysed by ribulose-phosphate 3-epimerase: D781_4321.
(5) From the product of step 3: D-Ribulose 5-phosphate <=> D-Ribose 5-phosphate. D-Ribose 5-phosphate <=> D-Ribulose 5-phosphate (R01056, EC 5.3.1.6). Catalysed by ribose 5-phosphate isomerase A: D781_3662; ribose 5-phosphate isomerase B: D781_3259.
(6) D-Ribose 5-phosphate + D-Xylulose 5-phosphate <=> Sedoheptulose 7-phosphate + D-Glyceraldehyde 3-phosphate. Sedoheptulose 7-phosphate + D-Glyceraldehyde 3-phosphate <=> D-Ribose 5-phosphate + D-Xylulose 5-phosphate (R01641, EC 2.2.1.1). Catalysed by transketolase: D781_2338, D781_2339, D781_3109, D781_3110, D781_3261, D781_3674, D781_3884, D781_3885.
(7) Sedoheptulose 7-phosphate + D-Glyceraldehyde 3-phosphate <=> D-Erythrose 4-phosphate + D-Fructose 6-phosphate (R08575, EC 2.2.1.2). Catalysed by transaldolase: D781_0638, D781_3260.
(8) D-Erythrose 4-phosphate + D-Xylulose 5-phosphate <=> D-Fructose 6-phosphate + D-Glyceraldehyde 3-phosphate. D-Fructose 6-phosphate + D-Glyceraldehyde 3-phosphate <=> D-Erythrose 4-phosphate + D-Xylulose 5-phosphate (R01067, EC 2.2.1.1). Catalysed by transketolase: D781_2338, D781_2339, D781_3109, D781_3110, D781_3261, D781_3674, D781_3884, D781_3885.
(9) D-Fructose 6-phosphate <=> alpha-D-Glucose 6-phosphate. alpha-D-Glucose 6-phosphate <=> D-Fructose 6-phosphate (R13199, EC 5.3.1.9). Catalysed by glucose-6-phosphate isomerase: D781_4206.
(10) alpha-D-Glucose 6-phosphate <=> beta-D-Glucose 6-phosphate (R02739, EC 5.3.1.9). Catalysed by glucose-6-phosphate isomerase: D781_4206.

## Glycolysis (Embden-Meyerhof pathway), glucose => pyruvate (module M00001, complete in this genome)
(1) alpha-D-Glucose => alpha-D-Glucose 6-phosphate. ATP + alpha-D-Glucose <=> ADP + alpha-D-Glucose 6-phosphate (R01786, EC 2.7.1.2). Catalysed by glucokinase: D781_3189.
(2) alpha-D-Glucose 6-phosphate <=> D-Fructose 6-phosphate. Reaction R13199 (D781_4206), as in step 9 of module M00004.
(3) D-Fructose 6-phosphate => D-Fructose 1,6-bisphosphate. ATP + D-Fructose 6-phosphate <=> ADP + D-Fructose 1,6-bisphosphate (R00756, EC 2.7.1.11). Catalysed by 6-phosphofructokinase 1: D781_4474.
(4) D-Fructose 1,6-bisphosphate <=> Glycerone phosphate + D-Glyceraldehyde 3-phosphate (R01068, EC 4.1.2.13). Catalysed by fructose-bisphosphate aldolase, class II: D781_3667; fructose-bisphosphate aldolase, class I: D781_3324.
(5) Glycerone phosphate <=> D-Glyceraldehyde 3-phosphate. D-Glyceraldehyde 3-phosphate <=> Glycerone phosphate (R01015, EC 5.3.1.1). Catalysed by triosephosphate isomerase (TIM): D781_4472.
(6) D-Glyceraldehyde 3-phosphate <=> 3-Phospho-D-glyceroyl phosphate. D-Glyceraldehyde 3-phosphate + Orthophosphate + NAD+ <=> 3-Phospho-D-glyceroyl phosphate + NADH + H+ (R01061, EC 1.2.1.12). Catalysed by glyceraldehyde 3-phosphate dehydrogenase (phosphorylating): D781_2316, D781_2475.
(7) 3-Phospho-D-glyceroyl phosphate <=> 3-Phospho-D-glycerate. ATP + 3-Phospho-D-glycerate <=> ADP + 3-Phospho-D-glyceroyl phosphate (R01512, EC 2.7.2.3). Catalysed by phosphoglycerate kinase: D781_3668.
(8) 3-Phospho-D-glycerate <=> 2-Phospho-D-glycerate. 2-Phospho-D-glycerate <=> 3-Phospho-D-glycerate (R01518, EC 5.4.2.11, 5.4.2.12). Catalysed by 2,3-bisphosphoglycerate-dependent phosphoglycerate mutase: D781_1218; 2,3-bisphosphoglycerate-independent phosphoglycerate mutase: D781_4485; 2,3-bisphosphoglycerate-dependent phosphoglycerate mutase: D781_0627.
(9) 2-Phospho-D-glycerate <=> Phosphoenolpyruvate. 2-Phospho-D-glycerate <=> Phosphoenolpyruvate + H2O (R00658, EC 4.2.1.11). Catalysed by enolase 1/2/3: D781_0756.
(10) Phosphoenolpyruvate => Pyruvate. ATP + Pyruvate <=> ADP + Phosphoenolpyruvate (R00200, EC 2.7.1.40). Catalysed by pyruvate kinase: D781_2037, D781_2513.

## Citrate cycle (TCA cycle, Krebs cycle) (module M00009, complete in this genome)
(1) Acetyl-CoA + Oxaloacetate <=> Citrate. Citrate + CoA <=> Acetyl-CoA + H2O + Oxaloacetate (R00351, EC 2.3.3.1). Catalysed by citrate synthase: D781_1184.
(2) Citrate => Isocitrate. Citrate <=> cis-Aconitate + H2O (R01325, EC 4.2.1.3). Catalysed by aconitate hydratase 2 / 2-methylisocitrate dehydratase: D781_3745; aconitate hydratase A / 2-methylisocitrate dehydratase: D781_2403. Then: Isocitrate <=> cis-Aconitate + H2O (R01900, EC 4.2.1.3). Catalysed by aconitate hydratase 2 / 2-methylisocitrate dehydratase: D781_3745; aconitate hydratase A / 2-methylisocitrate dehydratase: D781_2403. Alternatively: Citrate <=> Isocitrate (R01324, EC 4.2.1.3). Catalysed by aconitate hydratase 2 / 2-methylisocitrate dehydratase: D781_3745; aconitate hydratase A / 2-methylisocitrate dehydratase: D781_2403.
(3) Isocitrate => 2-Oxoglutarate. Isocitrate + NADP+ <=> Oxalosuccinate + NADPH + H+ (R01899, EC 1.1.1.42). Catalysed by isocitrate dehydrogenase: D781_1866. Then: Oxalosuccinate <=> 2-Oxoglutarate + CO2 (R00268, EC 1.1.1.42). Catalysed by isocitrate dehydrogenase: D781_1866. Alternatively: Isocitrate + NADP+ <=> 2-Oxoglutarate + CO2 + NADPH + H+ (R00267, EC 1.1.1.42). Catalysed by isocitrate dehydrogenase: D781_1866.
(4) 2-Oxoglutarate + Enzyme N6-(lipoyl)lysine => [Dihydrolipoyllysine-residue succinyltransferase] S-succinyldihydrolipoyllysine. 2-Oxoglutarate + Thiamin diphosphate <=> 3-Carboxy-1-hydroxypropyl-ThPP + CO2 (R00621, EC 1.2.4.2). Catalysed by 2-oxoglutarate dehydrogenase E1 component: D781_1189. Then: 3-Carboxy-1-hydroxypropyl-ThPP + Enzyme N6-(lipoyl)lysine <=> [Dihydrolipoyllysine-residue succinyltransferase] S-succinyldihydrolipoyllysine + Thiamin diphosphate (R03316, EC 1.2.4.2). Catalysed by 2-oxoglutarate dehydrogenase E1 component: D781_1189. Alternatively: 2-Oxoglutarate + Enzyme N6-(lipoyl)lysine <=> [Dihydrolipoyllysine-residue succinyltransferase] S-succinyldihydrolipoyllysine + CO2 (R01700, EC 1.2.4.2). Catalysed by 2-oxoglutarate dehydrogenase E1 component: D781_1189.
(5) [Dihydrolipoyllysine-residue succinyltransferase] S-succinyldihydrolipoyllysine => Succinyl-CoA + Enzyme N6-(dihydrolipoyl)lysine. Succinyl-CoA + Enzyme N6-(dihydrolipoyl)lysine <=> CoA + [Dihydrolipoyllysine-residue succinyltransferase] S-succinyldihydrolipoyllysine (R02570, EC 2.3.1.61). Catalysed by 2-oxoglutarate dehydrogenase E2 component (dihydrolipoamide succinyltransferase): D781_1190.
(6) Enzyme N6-(dihydrolipoyl)lysine => Enzyme N6-(lipoyl)lysine. Enzyme N6-(dihydrolipoyl)lysine + NAD+ <=> Enzyme N6-(lipoyl)lysine + NADH + H+ (R07618, EC 1.8.1.4). Catalysed by dihydrolipoyl dehydrogenase: D781_3746.
(7) Succinyl-CoA <=> Succinate. ATP + Succinate + CoA <=> ADP + Orthophosphate + Succinyl-CoA (R00405, EC 6.2.1.5). Catalysed by succinyl-CoA synthetase alpha subunit: D781_1192; succinyl-CoA synthetase beta subunit: D781_1191.
(8) Succinate <=> Fumarate. Quinone + Succinate <=> Hydroquinone + Fumarate (R02164, EC 1.3.5.1). Catalysed by succinate dehydrogenase flavoprotein subunit: D781_1187; succinate dehydrogenase iron-sulfur subunit: D781_1188; succinate dehydrogenase cytochrome b subunit: D781_1185; succinate dehydrogenase membrane anchor subunit: D781_1186; succinate dehydrogenase flavoprotein subunit: D781_0319; succinate dehydrogenase iron-sulfur subunit: D781_0318; succinate dehydrogenase subunit C: D781_0317; succinate dehydrogenase subunit D: D781_0316.
(9) Fumarate <=> (S)-Malate. (S)-Malate <=> Fumarate + H2O (R01082, EC 4.2.1.2). Catalysed by fumarate hydratase, class I: D781_3759; fumarate hydratase, class II: D781_2370.
(10) (S)-Malate => Oxaloacetate. (S)-Malate + NAD+ <=> Oxaloacetate + NADH + H+ (R00342, EC 1.1.1.37). Catalysed by malate dehydrogenase: D781_0371. Alternatively: (S)-Malate + Quinone <=> Oxaloacetate + Hydroquinone (R00361, EC 1.1.5.4). Catalysed by malate dehydrogenase (quinone): D781_1444.

## Glyoxylate cycle (module M00012, complete in this genome)
(1) Acetyl-CoA + Oxaloacetate <=> Citrate. Reaction R00351 (D781_1184), as in step 1 of module M00009.
(2) Citrate => cis-Aconitate. Reaction R01325 (D781_3745, D781_2403), as in step 2 of module M00009.
(3) cis-Aconitate => Isocitrate. Reaction R01900 (D781_3745, D781_2403), as in step 2 of module M00009.
(4) Isocitrate => Glyoxylate. Isocitrate <=> Succinate + Glyoxylate (R00479, EC 4.1.3.1). Catalysed by isocitrate/methylisocitrate lyase: D781_4219.
(5) Acetyl-CoA + Glyoxylate <=> (S)-Malate. (S)-Malate + CoA <=> Acetyl-CoA + H2O + Glyoxylate (R00472, EC 2.3.3.9). Catalysed by malate synthase: D781_4220.
(6) (S)-Malate <=> Oxaloacetate. Reaction R00342 (D781_0371), as in step 10 of module M00009.

## Entner-Doudoroff pathway, glucose-6P => glyceraldehyde-3P + pyruvate (module M00008, complete in this genome)
(1) beta-D-Glucose 6-phosphate => D-Glucono-1,5-lactone 6-phosphate. Reaction R02736 (D781_2511), as in step 1 of module M00004.
(2) D-Glucono-1,5-lactone 6-phosphate => 6-Phospho-D-gluconate. Reaction R02035 (D781_1231, D781_4115), as in step 2 of module M00004.
(3) 6-Phospho-D-gluconate => 2-Dehydro-3-deoxy-6-phospho-D-gluconate. 6-Phospho-D-gluconate <=> 2-Dehydro-3-deoxy-6-phospho-D-gluconate + H2O (R02036, EC 4.2.1.12). Catalysed by phosphogluconate dehydratase: D781_4216.
(4) 2-Dehydro-3-deoxy-6-phospho-D-gluconate <=> D-Glyceraldehyde 3-phosphate + Pyruvate (R05605, EC 4.1.2.14). Catalysed by 2-dehydro-3-deoxyphosphogluconate aldolase / (4S)-4-hydroxy-2-oxoglutarate aldolase: D781_2510, D781_4217.

## Glycine cleavage system (module M00621, complete in this genome)
(1) Glycine + Lipoylprotein <=> [Protein]-S8-aminomethyldihydrolipoyllysine + CO2 (R03425, EC 1.4.4.2). Catalysed by glycine cleavage system P protein (glycine dehydrogenase): D781_3651.
(2) [Protein]-S8-aminomethyldihydrolipoyllysine + Tetrahydrofolate <=> Dihydrolipoylprotein + 5,10-Methylenetetrahydrofolate + Ammonia (R04125, EC 2.1.2.10). Catalysed by glycine cleavage system T protein (aminomethyltransferase): D781_3653.
(3) Dihydrolipoylprotein => Lipoylprotein. Dihydrolipoylprotein + NAD+ <=> Lipoylprotein + NADH + H+ (R03815, EC 1.8.1.4). Catalysed by dihydrolipoyl dehydrogenase: D781_3746.
(4) From the substrate of step 2: Glycine + Tetrahydrofolate => Ammonia + 5,10-Methylenetetrahydrofolate. Glycine + Tetrahydrofolate + NAD+ <=> 5,10-Methylenetetrahydrofolate + Ammonia + CO2 + NADH + H+ (R01221, EC 1.4.1.27). Catalysed by glycine cleavage system P protein (glycine dehydrogenase): D781_3651; dihydrolipoyl dehydrogenase: D781_3746; glycine cleavage system T protein (aminomethyltransferase): D781_3653; glycine cleavage system H protein: D781_3652.

## Serine biosynthesis, glycerate-3P => serine (module M00020, complete in this genome)
(1) 3-Phospho-D-glycerate => 3-Phosphonooxypyruvate. 3-Phospho-D-glycerate + NAD+ <=> 3-Phosphonooxypyruvate + NADH + H+ (R01513, EC 1.1.1.95). Catalysed by D-3-phosphoglycerate dehydrogenase / 2-oxoglutarate reductase: D781_1529, D781_3661.
(2) 3-Phosphonooxypyruvate => O-Phospho-L-serine. O-Phospho-L-serine + 2-Oxoglutarate <=> 3-Phosphonooxypyruvate + L-Glutamate (R04173, EC 2.6.1.52). Catalysed by phosphoserine aminotransferase: D781_1612.
(3) O-Phospho-L-serine => L-Serine. O-Phospho-L-serine + H2O <=> L-Serine + Orthophosphate (R00582, EC 3.1.3.3). Catalysed by phosphoserine phosphatase: D781_0616.

## Pyruvate oxidation, pyruvate => acetyl-CoA (module M00307, complete in this genome)
(1) Pyruvate + Thiamin diphosphate => 2-(alpha-Hydroxyethyl)thiamine diphosphate. Pyruvate + Thiamin diphosphate <=> 2-(alpha-Hydroxyethyl)thiamine diphosphate + CO2 (R00014, EC 1.2.4.1). Catalysed by pyruvate dehydrogenase E1 component: D781_3748.
(2) 2-(alpha-Hydroxyethyl)thiamine diphosphate + Enzyme N6-(lipoyl)lysine <=> [Dihydrolipoyllysine-residue acetyltransferase] S-acetyldihydrolipoyllysine + Thiamin diphosphate (R03270, EC 1.2.4.1). Catalysed by pyruvate dehydrogenase E1 component: D781_3748.
(3) [Dihydrolipoyllysine-residue acetyltransferase] S-acetyldihydrolipoyllysine => Acetyl-CoA + Enzyme N6-(dihydrolipoyl)lysine. Acetyl-CoA + Enzyme N6-(dihydrolipoyl)lysine <=> CoA + [Dihydrolipoyllysine-residue acetyltransferase] S-acetyldihydrolipoyllysine (R02569, EC 2.3.1.12). Catalysed by pyruvate dehydrogenase E2 component (dihydrolipoyllysine-residue acetyltransferase): D781_3747.
Alternative to steps 1-3: Pyruvate => Acetyl-CoA. Pyruvate + CoA + NAD+ <=> Acetyl-CoA + CO2 + NADH + H+ (R00209, EC 1.2.1.104). Catalysed by pyruvate dehydrogenase E1 component: D781_3748; dihydrolipoyl dehydrogenase: D781_3746; pyruvate dehydrogenase E2 component (dihydrolipoyllysine-residue acetyltransferase): D781_3747. Alternatively: 2 Reduced ferredoxin + Acetyl-CoA + CO2 + 2 H+ <=> 2 Oxidized ferredoxin + Pyruvate + CoA (R01196, EC 1.2.7.1). Catalysed by pyruvate-ferredoxin/flavodoxin oxidoreductase: D781_2145. Alternatively: Pyruvate + CoA + Oxidized flavodoxin <=> Acetyl-CoA + CO2 + Reduced flavodoxin (R10866, EC 1.2.8.1). Catalysed by pyruvate-ferredoxin/flavodoxin oxidoreductase: D781_2145.
(4) Enzyme N6-(dihydrolipoyl)lysine => Enzyme N6-(lipoyl)lysine. Reaction R07618 (D781_3746), as in step 6 of module M00009.

## Cysteine biosynthesis, serine => cysteine (module M00021, complete in this genome)
(1) L-Serine => O-Acetyl-L-serine. L-Serine + Acetyl-CoA <=> O-Acetyl-L-serine + CoA (R00586, EC 2.3.1.30). Catalysed by serine O-acetyltransferase: D781_4480.
(2) O-Acetyl-L-serine + Hydrogen sulfide => L-Cysteine. O-Acetyl-L-serine + Hydrogen sulfide <=> L-Cysteine + Acetate (R00897, EC 2.5.1.47). Catalysed by cysteine synthase: D781_3228.

## Phosphate acetyltransferase-acetate kinase pathway, acetyl-CoA => acetate (module M00579, complete in this genome)
(1) Acetyl-CoA <=> Acetyl phosphate. Acetyl-CoA + Orthophosphate <=> CoA + Acetyl phosphate (R00230, EC 2.3.1.8). Catalysed by phosphate acetyltransferase: D781_3107; putative phosphotransacetylase: D781_0474.
(2) Acetyl phosphate <=> Acetate. ATP + Acetate <=> ADP + Acetyl phosphate (R00315, EC 2.7.2.1). Catalysed by acetate kinase: D781_3106.

## Reductive pentose phosphate cycle (Calvin cycle) (module M00165, partly present)
(1) CO2 + D-Ribulose 1,5-bisphosphate => 3-Phospho-D-glycerate. Reaction R00024. No gene is listed for this step.
(2) 3-Phospho-D-glycerate <=> 3-Phospho-D-glyceroyl phosphate. Reaction R01512 (D781_3668), as in step 7 of module M00001.
(3) 3-Phospho-D-glyceroyl phosphate <=> D-Glyceraldehyde 3-phosphate. Reaction R01061 (D781_2316, D781_2475), as in step 6 of module M00001.
(4) D-Glyceraldehyde 3-phosphate <=> Glycerone phosphate. Reaction R01015 (D781_4472), as in step 5 of module M00001.
(5) D-Glyceraldehyde 3-phosphate + Glycerone phosphate <=> D-Fructose 1,6-bisphosphate. Reaction R01068 (D781_3667, D781_3324), as in step 4 of module M00001.
(6) D-Fructose 1,6-bisphosphate => D-Fructose 6-phosphate. D-Fructose 1,6-bisphosphate + H2O <=> D-Fructose 6-phosphate + Orthophosphate (R00762, EC 3.1.3.11). Catalysed by fructose-1,6-bisphosphatase II: D781_4467; fructose-1,6-bisphosphatase I: D781_0366.
(7) D-Fructose 6-phosphate + D-Glyceraldehyde 3-phosphate <=> D-Erythrose 4-phosphate + D-Xylulose 5-phosphate. Reaction R01067 (D781_2338, D781_2339, D781_3109, D781_3110, D781_3261, D781_3674, D781_3884, D781_3885), as in step 8 of module M00004.
(8) D-Erythrose 4-phosphate + Glycerone phosphate => Sedoheptulose 1,7-bisphosphate. Sedoheptulose 1,7-bisphosphate <=> Glycerone phosphate + D-Erythrose 4-phosphate (R01829, EC 4.1.2.13). Catalysed by fructose-bisphosphate aldolase, class II: D781_3667; fructose-bisphosphate aldolase, class I: D781_3324.
(9) From the product of step 7: D-Erythrose 4-phosphate + D-Fructose 6-phosphate <=> Sedoheptulose 7-phosphate + D-Glyceraldehyde 3-phosphate. Reaction R08575 (D781_0638, D781_3260), as in step 7 of module M00004.
(10) From the product of step 8: Sedoheptulose 1,7-bisphosphate => Sedoheptulose 7-phosphate. Reaction R01845. No gene is listed for this step.
(11) Sedoheptulose 7-phosphate + D-Glyceraldehyde 3-phosphate <=> D-Ribose 5-phosphate + D-Xylulose 5-phosphate. Reaction R01641 (D781_2338, D781_2339, D781_3109, D781_3110, D781_3261, D781_3674, D781_3884, D781_3885), as in step 6 of module M00004.
(12) D-Ribose 5-phosphate <=> D-Ribulose 5-phosphate. Reaction R01056 (D781_3662, D781_3259), as in step 5 of module M00004.
(13) From the product of step 11: D-Xylulose 5-phosphate <=> D-Ribulose 5-phosphate. Reaction R01529 (D781_4321), as in step 4 of module M00004.
(14) D-Ribulose 5-phosphate => D-Ribulose 1,5-bisphosphate. ATP + D-Ribulose 5-phosphate <=> ADP + D-Ribulose 1,5-bisphosphate (R01523, EC 2.7.1.19). Catalysed by phosphoribulokinase: D781_4298.

## Reductive citrate cycle (Arnon-Buchanan cycle) (module M00173, partly present)
(1) Acetyl-CoA <=> Pyruvate. Reaction R01196 (D781_2145), as in the alternative to steps 1-3 of module M00307. Alternatively: Reaction R10866 (D781_2145), as in the alternative to steps 1-3 of module M00307.
(2) Pyruvate => Phosphoenolpyruvate. ATP + Pyruvate + H2O <=> AMP + Phosphoenolpyruvate + Orthophosphate (R00199, EC 2.7.9.2). Catalysed by pyruvate, water dikinase: D781_2021.
(3) Phosphoenolpyruvate => Oxaloacetate. Orthophosphate + Oxaloacetate <=> H2O + Phosphoenolpyruvate + CO2 (R00345, EC 4.1.1.31). Catalysed by phosphoenolpyruvate carboxylase: D781_4448.
(4) Oxaloacetate <=> (S)-Malate. Reaction R00342 (D781_0371), as in step 10 of module M00009.
(5) (S)-Malate <=> Fumarate. Reaction R01082 (D781_3759, D781_2370), as in step 9 of module M00009.
(6) Fumarate <=> Succinate. Reaction R02164 (D781_1187, D781_1188, D781_1185, D781_1186, D781_0319, D781_0318, D781_0317, D781_0316), as in step 8 of module M00009.
(7) Succinate <=> Succinyl-CoA. Reaction R00405 (D781_1192, D781_1191), as in step 7 of module M00009.
(8) Succinyl-CoA <=> 2-Oxoglutarate. Reaction R01197. No gene is listed for this step.
(9) 2-Oxoglutarate <=> Isocitrate. Reaction R00267 (D781_1866), as in step 3 of module M00009.
(10) Isocitrate => cis-Aconitate. Reaction R01900 (D781_3745, D781_2403), as in step 2 of module M00009.
(11) cis-Aconitate => Citrate. Reaction R01325 (D781_3745, D781_2403), as in step 2 of module M00009.
(12) Citrate => (3S)-Citryl-CoA. Reaction R01322. No gene is listed for this step.
(13) (3S)-Citryl-CoA => Oxaloacetate + Acetyl-CoA. Reaction R00354. No gene is listed for this step.

## Further reactions
Acetyl-CoA => Malonyl-CoA. ATP + Acetyl-CoA + HCO3- <=> ADP + Orthophosphate + Malonyl-CoA (R00742, EC 6.4.1.2). Catalysed by acetyl-CoA carboxylase, biotin carboxylase subunit: D781_4150; acetyl-CoA carboxylase carboxyl transferase subunit alpha: D781_3512; acetyl-CoA carboxylase carboxyl transferase subunit beta: D781_3129; acetyl-CoA carboxylase biotin carboxyl carrier protein: D781_4149.
3-Hydroxypropionyl-CoA => Propenoyl-CoA. 3-Hydroxypropionyl-CoA <=> Propenoyl-CoA + H2O (R03045, EC 4.2.1.17). Catalysed by 3-hydroxyacyl-CoA dehydrogenase / enoyl-CoA hydratase / 3-hydroxybutyryl-CoA epimerase: D781_3165; 3-hydroxyacyl-CoA dehydrogenase / enoyl-CoA hydratase / 3-hydroxybutyryl-CoA epimerase / enoyl-CoA isomerase: D781_0228.
Crotonoyl-CoA <=> (S)-3-Hydroxybutanoyl-CoA. (S)-3-Hydroxybutanoyl-CoA <=> Crotonoyl-CoA + H2O (R03026, EC 4.2.1.17). Catalysed by 3-hydroxyacyl-CoA dehydrogenase / enoyl-CoA hydratase / 3-hydroxybutyryl-CoA epimerase: D781_3165; 3-hydroxyacyl-CoA dehydrogenase / enoyl-CoA hydratase / 3-hydroxybutyryl-CoA epimerase / enoyl-CoA isomerase: D781_0228.
(S)-3-Hydroxybutanoyl-CoA <=> Acetoacetyl-CoA. (S)-3-Hydroxybutanoyl-CoA + NAD+ <=> Acetoacetyl-CoA + NADH + H+ (R01975, EC 1.1.1.35). Catalysed by 3-hydroxyacyl-CoA dehydrogenase / enoyl-CoA hydratase / 3-hydroxybutyryl-CoA epimerase: D781_3165; 3-hydroxyacyl-CoA dehydrogenase / enoyl-CoA hydratase / 3-hydroxybutyryl-CoA epimerase / enoyl-CoA isomerase: D781_0228.
Hydrogen peroxide => Oxygen. 2 Hydrogen peroxide <=> Oxygen + 2 H2O (R00009, EC 1.11.1.6). Catalysed by catalase: D781_3071.
Glycine => L-Serine. 5,10-Methylenetetrahydrofolate + Glycine + H2O <=> Tetrahydrofolate + L-Serine (R00945, EC 2.1.2.1). Catalysed by glycine hydroxymethyltransferase: D781_3043, D781_3383.
(S)-Malate <=> Pyruvate. (S)-Malate + NAD+ <=> Pyruvate + CO2 + NADH + H+ (R00214, EC 1.1.1.38). Catalysed by malate dehydrogenase (oxaloacetate-decarboxylating): D781_1475.
Acetate => Acetyl-CoA. ATP + Acetate + CoA <=> AMP + Diphosphate + Acetyl-CoA (R00235, EC 6.2.1.1). Catalysed by acetyl-CoA synthetase: D781_0280.
10-Formyltetrahydrofolate => 5,10-Methenyltetrahydrofolate. 5,10-Methenyltetrahydrofolate + H2O <=> 10-Formyltetrahydrofolate + H+ (R01655, EC 3.5.4.9). Catalysed by methylenetetrahydrofolate dehydrogenase (NADP+) / methenyltetrahydrofolate cyclohydrolase: D781_1092.
5,10-Methenyltetrahydrofolate => 5,10-Methylenetetrahydrofolate. 5,10-Methylenetetrahydrofolate + NADP+ <=> 5,10-Methenyltetrahydrofolate + NADPH (R01220, EC 1.5.1.5). Catalysed by methylenetetrahydrofolate dehydrogenase (NADP+) / methenyltetrahydrofolate cyclohydrolase: D781_1092.
5,10-Methylenetetrahydrofolate => 5-Methyltetrahydrofolate. 5-Methyltetrahydrofolate + NAD+ <=> 5,10-Methylenetetrahydrofolate + NADH + H+ (R07168, EC 1.5.1.54). Catalysed by methylenetetrahydrofolate reductase (NADH): D781_4452.
3-Oxopropanoate => Acetyl-CoA. 3-Oxopropanoate + CoA + NAD+ <=> Acetyl-CoA + CO2 + NADH + H+ (R00705, EC 1.2.1.18, 1.2.1.27). Catalysed by malonate-semialdehyde dehydrogenase (acetylating) / methylmalonate-semialdehyde dehydrogenase: D781_4375.
3-Oxopropanoate => Acetyl-CoA. 3-Oxopropanoate + CoA + NADP+ <=> Acetyl-CoA + CO2 + NADPH + H+ (R00706, EC 1.2.1.18). Catalysed by malonate-semialdehyde dehydrogenase (acetylating) / methylmalonate-semialdehyde dehydrogenase: D781_4375.
2-Dehydro-3-deoxy-D-gluconate => 2-Dehydro-3-deoxy-6-phospho-D-gluconate. ATP + 2-Dehydro-3-deoxy-D-gluconate <=> ADP + 2-Dehydro-3-deoxy-6-phospho-D-gluconate (R01541, EC 2.7.1.45). Catalysed by 2-dehydro-3-deoxygluconokinase: D781_0016, D781_4409.
Oxaloacetate => Phosphoenolpyruvate. ATP + Oxaloacetate <=> ADP + Phosphoenolpyruvate + CO2 (R00341, EC 4.1.1.49). Catalysed by phosphoenolpyruvate carboxykinase (ATP): D781_1925, D781_4337.
(S)-Malate <=> Pyruvate + CO2. (S)-Malate + NADP+ <=> Pyruvate + CO2 + NADPH + H+ (R00216, EC 1.1.1.40). Catalysed by malate dehydrogenase (oxaloacetate-decarboxylating)(NADP+): D781_3250.
D-Ribose 5-phosphate <=> 5-Phospho-alpha-D-ribose 1-diphosphate. ATP + D-Ribose 5-phosphate <=> AMP + 5-Phospho-alpha-D-ribose 1-diphosphate (R01049, EC 2.7.6.1). Catalysed by ribose-phosphate pyrophosphokinase: D781_2560.
2-Oxoglutarate <=> L-Glutamate. L-Glutamate + NADP+ + H2O <=> 2-Oxoglutarate + Ammonia + NADPH + H+ (R00248, EC 1.4.1.3). Catalysed by glutamate dehydrogenase (NAD(P)+): D781_1032.
(Z)-But-2-ene-1,2,3-tricarboxylate <=> (2S,3R)-3-Hydroxybutane-1,2,3-tricarboxylate. (2S,3R)-3-Hydroxybutane-1,2,3-tricarboxylate <=> (Z)-But-2-ene-1,2,3-tricarboxylate + H2O (R04425, EC 4.2.1.99). Catalysed by aconitate hydratase 2 / 2-methylisocitrate dehydratase: D781_3745; aconitate hydratase A / 2-methylisocitrate dehydratase: D781_2403.
Crotonoyl-CoA => Butanoyl-CoA. Butanoyl-CoA + NAD+ <=> Crotonoyl-CoA + NADH + H+ (R01171, EC 1.3.1.44). Catalysed by enoyl-[acyl-carrier protein] reductase / trans-2-enoyl-CoA reductase (NAD+): D781_2172.
(S)-3-Hydroxybutanoyl-CoA <=> Acetoacetyl-CoA. (S)-3-Hydroxybutanoyl-CoA + NADP+ <=> Acetoacetyl-CoA + NADPH + H+ (R01976, EC 1.1.1.157). Catalysed by 3-hydroxybutyryl-CoA dehydrogenase: D781_2887.
2-Oxoglutarate => Succinyl-CoA. 2-Oxoglutarate + CoA + NAD+ <=> Succinyl-CoA + CO2 + NADH + H+ (R08549, EC 1.2.1.105). Catalysed by 2-oxoglutarate dehydrogenase E1 component: D781_1189; dihydrolipoyl dehydrogenase: D781_3746; 2-oxoglutarate dehydrogenase E2 component (dihydrolipoamide succinyltransferase): D781_1190.
alpha-D-Glucose 6-phosphate <=> beta-D-Fructose 6-phosphate (R02740, EC 5.3.1.9). Catalysed by glucose-6-phosphate isomerase: D781_4206.
L-Serine => Ammonia + Pyruvate. L-Serine <=> Pyruvate + Ammonia (R00220, EC 4.3.1.17, 4.3.1.19). Catalysed by L-serine dehydratase: D781_1543, D781_2628, D781_3038; threonine dehydratase: D781_0007, D781_2285, D781_4414.
Formate => CO2. Formate + NAD+ <=> H+ + CO2 + NADH (R00519, EC 1.17.1.9). Catalysed by formate dehydrogenase major subunit: D781_0034, D781_0036; formate dehydrogenase iron-sulfur subunit: D781_0037; formate dehydrogenase subunit gamma: D781_0038.
D-Gluconic acid => 6-Phospho-D-gluconate. ATP + D-Gluconic acid <=> ADP + 6-Phospho-D-gluconate (R01737, EC 2.7.1.12). Catalysed by gluconokinase: D781_4214, D781_4363.
Formaldehyde => Formate. S-Formylglutathione + H2O <=> Formate + Glutathione (R00527, EC 3.1.2.12). Catalysed by S-formylglutathione hydrolase: D781_1464.
Formaldehyde => Formate. Formaldehyde + NAD+ + H2O <=> Formate + NADH + H+ (R00604, EC 1.2.1.46). Catalysed by glutathione-independent formaldehyde dehydrogenase: D781_2301.
Formaldehyde => Formate. S-(Hydroxymethyl)glutathione + NAD+ <=> S-Formylglutathione + NADH + H+ (R06983, EC 1.1.1.284). Catalysed by S-(hydroxymethyl)glutathione dehydrogenase / alcohol dehydrogenase: D781_1465.
D-Glucono-1,5-lactone => D-Gluconic acid. D-Glucono-1,5-lactone + H2O <=> D-Gluconic acid (R01519, EC 3.1.1.17). Catalysed by gluconolactonase: D781_1530.

## Modules complete in this genome
Serine biosynthesis, glycerate-3P => serine (M00020)
Cysteine biosynthesis, serine => cysteine (M00021)
Citrate cycle, first carbon oxidation, oxaloacetate => 2-oxoglutarate (M00010)
Citrate cycle, second carbon oxidation, 2-oxoglutarate => oxaloacetate (M00011)
Glyoxylate cycle (M00012)
Glycolysis, core module involving three-carbon compounds (M00002)
Pentose phosphate pathway (Pentose phosphate cycle) (M00004)
PRPP biosynthesis, ribose-5P => PRPP (M00005)
Pentose phosphate pathway, oxidative phase, glucose-6P => ribulose-5P (M00006)
Glycolysis (Embden-Meyerhof pathway), glucose => pyruvate (M00001)
Pentose phosphate pathway, non-oxidative phase, fructose-6P => ribose-5P (M00007)
Entner-Doudoroff pathway, glucose-6P => glyceraldehyde-3P + pyruvate (M00008)
Citrate cycle (TCA cycle, Krebs cycle) (M00009)
Glycine cleavage system (M00621)
Phosphate acetyltransferase-acetate kinase pathway, acetyl-CoA => acetate (M00579)
CAM (Crassulacean acid metabolism), dark (M00168)
Pyruvate oxidation, pyruvate => acetyl-CoA (M00307)
